# Arginine biosynthesis - Lacticaseibacillus paracasei N1115
KEGG pathway lpq00220
Organism: Lacticaseibacillus paracasei N1115 (Prokaryotes > Bacteria > Bacilli > Lacticaseibacillus)
Genes are placed on KEGG's reference pathway by orthology. The organism may not use every step.
Class: Metabolism > Amino acid metabolism

[Ornithine-ammonia cycle (module M00978, partly present)]
1) Ammonia => L-Glutamine. ATP + L-Glutamate + Ammonia <=> ADP + Orthophosphate + L-Glutamine (R00253, EC 6.3.1.2). Catalysed by glutamine synthetase: AF91_01450, AF91_05625.
2) L-Glutamine => Carbamoyl phosphate. 2 ATP + L-Glutamine + HCO3- + H2O <=> 2 ADP + Orthophosphate + L-Glutamate + Carbamoyl phosphate (R00575, EC 6.3.5.5). Catalysed by carbamoyl-phosphate synthase large subunit: AF91_06625; carbamoyl-phosphate synthase small subunit: AF91_06620.
3) Carbamoyl phosphate => L-Citrulline. Reaction R01398. No gene is listed for this step.
4) L-Citrulline => N-(L-Arginino)succinate. ATP + L-Citrulline + L-Aspartate <=> AMP + Diphosphate + N-(L-Arginino)succinate (R01954, EC 6.3.4.5). Catalysed by argininosuccinate synthase: AF91_13760.
5) N-(L-Arginino)succinate => L-Arginine. N-(L-Arginino)succinate <=> Fumarate + L-Arginine (R01086, EC 4.3.2.1). Catalysed by argininosuccinate lyase: AF91_13765.
6) L-Arginine => CO2 + Ammonia. Reaction R13308. No gene is listed for this step.

[Further reactions]
L-Glutamate <=> Ammonia. L-Glutamate + NADP+ + H2O <=> 2-Oxoglutarate + Ammonia + NADPH + H+ (R00248, EC 1.4.1.4). Catalysed by glutamate dehydrogenase (NADP+): AF91_02185.
L-Glutamine => Ammonia. L-Glutamine + H2O <=> L-Glutamate + Ammonia (R00256, EC 3.5.1.2). Catalysed by phosphoribosylformylglycinamidine synthase subunit PurQ / glutaminase: AF91_05115.
